Purine synthesis in Campylobacter jejuni jejuni M1
Subsystem of AGORA 1.03 Campylobacter jejuni jejuni M1, a genome-scale metabolic model of Campylobacter jejuni jejuni M1. It holds 12 reactions and 12 genes.

reaction | equation | compartment | EC | gene rule | PMID
ADSL1r: adenylsuccinate lyase | N6-(1,2-Dicarboxyethyl)-AMP <=> AMP + Fumarate | cytosol | 4.3.2.2 | 645464.7.peg.1333 or 645464.7.peg.22 | -
ADSL2r: adenylosuccinate lyase | (S)-2-[5-Amino-1-(5-phospho-D-ribosyl)imidazole-4-carboxamido]succinate <=> 5-Amino-1-(5-Phospho-D-ribosyl)imidazole-4-carboxamide + Fumarate | cytosol | 4.3.2.2 | 645464.7.peg.1333 or 645464.7.peg.22 | -
AICART: Phosphoribosylaminoimidazolecarboxamide Formyltransferase | 10-Formyltetrahydrofolate + 5-Amino-1-(5-Phospho-D-ribosyl)imidazole-4-carboxamide <=> 5-Formamido-1-(5-phospho-D-ribosyl)imidazole-4-carboxamide + 5,6,7,8-Tetrahydrofolate | cytosol | 2.1.2.3 | 645464.7.peg.917 | -
IMPC: IMP Cyclohydrolase | H2O + IMP <=> 5-Formamido-1-(5-phospho-D-ribosyl)imidazole-4-carboxamide | cytosol | 2.1.2.3, 3.5.4.10 | 645464.7.peg.917 | -
GLUPRT: Glutamine Phosphoribosyldiphosphate Amidotransferase | L-glutamine + H2O + 5-Phospho-alpha-D-ribose 1-diphosphate => L-glutamate(1-) + Diphosphate + 5-Phospho-beta-D-ribosylamine | cytosol | 2.4.2.14 | 645464.7.peg.189 | -
PRAGS: phosphoribosylglycinamide synthetase | ATP + Glycine + 5-Phospho-beta-D-ribosylamine => ADP + N1-(5-Phospho-D-ribosyl)glycinamide + H+ + phosphate | cytosol | - | 645464.7.peg.1217 | -
GARFTi: phosphoribosylglycinamide formyltransferase, irreversible | 10-Formyltetrahydrofolate + N1-(5-Phospho-D-ribosyl)glycinamide => N2-Formyl-N1-(5-phospho-D-ribosyl)glycinamide + H+ + 5,6,7,8-Tetrahydrofolate | cytosol | - | 645464.7.peg.180 | -
PRFGS: Phosphoribosylformylglycinamidine Synthase | ATP + N2-Formyl-N1-(5-phospho-D-ribosyl)glycinamide + L-glutamine + H2O => ADP + 2-(Formamido)-N1-(5-phospho-D-ribosyl)acetamidine + L-glutamate(1-) + H+ + phosphate | cytosol | 6.3.5.3 | (645464.7.peg.484 and 645464.7.peg.485) or 645464.7.peg.919 | -
PRAIS: phosphoribosylaminoimidazole synthase | ATP + 2-(Formamido)-N1-(5-phospho-D-ribosyl)acetamidine => ADP + 5-amino-1-(5-phospho-D-ribosyl)imidazole + 2 H+ + phosphate | cytosol | 6.3.3.1 | 645464.7.peg.1455 | -
AIRC4: Phosphoribosylaminoimidazole carboxylase | 5-amino-1-(5-phospho-D-ribosyl)imidazole + ATP + Bicarbonate => 5-amino-1-(5-phospho-D-ribosyl)imidazole-4-carboxylate + ADP + H+ + phosphate | cytosol | - | 645464.7.peg.681 | -
PRASCSi: phosphoribosylaminoimidazolesuccinocarboxamide synthase | 5-amino-1-(5-phospho-D-ribosyl)imidazole-4-carboxylate + L-aspartate(1-) + ATP => (S)-2-[5-Amino-1-(5-phospho-D-ribosyl)imidazole-4-carboxamido]succinate + ADP + H+ + phosphate | cytosol | 6.3.2.6 | 645464.7.peg.483 | -
GART: GAR transformylase-T | ATP + Formate + N1-(5-Phospho-D-ribosyl)glycinamide => ADP + N2-Formyl-N1-(5-phospho-D-ribosyl)glycinamide + H+ + phosphate | cytosol | 2.1.2, 2.1.2.- | - | -

Genes: 645464.7.peg.1333, 645464.7.peg.22, 645464.7.peg.917, 645464.7.peg.681, 645464.7.peg.180, 645464.7.peg.189, 645464.7.peg.1217, 645464.7.peg.1455, 645464.7.peg.483, 645464.7.peg.484, 645464.7.peg.485, 645464.7.peg.919